Cardiolipin Biosynthesis CL(a-15:0/a-21:0/22:0/25:0) (PW375558)

Organism: Homo sapiens
Category: Metabolic

Description
Cardiolipin (CL) is an important component of the inner mitochondrial membrane where it constitutes about 20% of the total lipid composition. It is essential for the optimal function of numerous enzymes that are involved in mitochondrial energy metabolism (Wikipedia). Cardiolipin biosynthesis occurs mainly in the mitochondria, but there also exists an alternative synthesis route for CDP-diacylglycerol that takes place in the endoplasmic reticulum. This second route may supplement this pathway. All membrane-localized enzymes are coloured dark green in the image. First, dihydroxyacetone phosphate (or glycerone phosphate) from glycolysis is used by the cytosolic enzyme glycerol-3-phosphate dehydrogenase [NAD(+)] to synthesize sn-glycerol 3-phosphate. Second, the mitochondrial outer membrane enzyme glycerol-3-phosphate acyltransferase esterifies an acyl-group to the sn-1 position of sn-glycerol 3-phosphate to form 1-acyl-sn-glycerol 3-phosphate (lysophosphatidic acid or LPA). Third, the enzyme 1-acyl-sn-glycerol-3-phosphate acyltransferase converts LPA into phosphatidic acid (PA or 1,2-diacyl-sn-glycerol 3-phosphate) by esterifying an acyl-group to the sn-2 position of the glycerol backbone. PA is then transferred to the inner mitochondrial membrane to continue cardiolipin synthesis. Fourth, magnesium-dependent phosphatidate cytidylyltransferase catalyzes the conversion of PA into CDP-diacylglycerol. Fifth, CDP-diacylglycerol--glycerol-3-phosphate 3-phosphatidyltransferase synthesizes phosphatidylglycerophosphate (PGP). Sixth, phosphatidylglycerophosphatase and protein-tyrosine phosphatase dephosphorylates PGP to form phosphatidylglycerol (PG). Last, cardiolipin synthase catalyzes the synthesis of cardiolipin by transferring a phosphatidyl group from a second CDP-diacylglycerol to PG. It requires a divalent metal cation cofactor.

Proteins
Glycerol-3-phosphate dehydrogenase [NAD(+)], cytoplasmic (GPD1, P21695); 1-Acyl-sn-glycerol-3-phosphate acyltransferase epsilon (AGPAT5, Q9NUQ2); Phosphatidate cytidylyltransferase 2 (CDS2, O95674); CDP-diacylglycerol--glycerol-3-phosphate 3-phosphatidyltransferase, mitochondrial (PGS1, Q32NB8); Phosphatidylglycerophosphatase and protein-tyrosine phosphatase 1 (PTPMT1, Q8WUK0); Cardiolipin synthase (CRLS1, Q9UJA2); Glycerol-3-phosphate acyltransferase

Genes in the diagram
GPAM

Metabolites
Anteisoheneicosanoyl-CoA; Anteisopentadecanoyl-CoA; CDP-DG(22:0/25:0); CDP-DG(a-15:0/a-21:0); Coenzyme A; Cytidine monophosphate; Cytidine triphosphate; Dihydroxyacetone phosphate; Glycerol 3-phosphate; Hydrogen Ion; NAD; NADH; PG(16:0/16:0); Phosphate; Pyrophosphate; Water

Reactions among these elements
1. Dihydroxyacetone phosphate + NADH => Glycerol 3-phosphate + NAD; enzyme: Glycerol-3-phosphate dehydrogenase [NAD(+)], cytoplasmic (GPD1)

References
PMID 16678169, PMID 21173190, PMID 22409430, PMID 16460752